trans-cinnamoyl-CoA biosynthesis in an organism or community that the file does not name
Subsystem of B_fragilis_NCTC9343 (cumbof/muODE), a genome-scale metabolic model of an organism or community that the file does not name. It holds 3 reactions and 2 genes.

- L-Phenylalanine → NH3 + (E)-Cinnamate in the cytosol. L-phenylalanine ammonia-lyase (trans-cinnamate-forming) (EC 4.3.1.23, 4.3.1.25), encoded by NC_003228_3_3893. KEGG R00697; MetaNetX MNXR106649.
- ATP + CoA + (E)-Cinnamate → H+ + AMP + PPi + Cinnamoyl-CoA in the cytosol. trans-Cinnamate:CoA ligase (AMP-forming) (EC 6.2.1.12), encoded by NC_003228_3_4218. KEGG R02255; MetaNetX MNXR107411.
- L-Tyrosine → NH3 + 4-Coumarate in the cytosol. L-tyrosine ammonia-lyase (trans-p-hydroxycinnamate-forming) (EC 4.3.1.23, 4.3.1.25), encoded by NC_003228_3_3893. KEGG R00737; MetaNetX MNXR106661.

Genes: NC_003228_3_3893, NC_003228_3_4218